bisabolene biosynthesis (engineered) in an organism or community that the file does not name
Subsystem of GCA_003697165.2 (dienerlab/2026_strain_course), a genome-scale metabolic model of an organism or community that the file does not name. It holds 4 reactions and 2 genes.

reaction | equation | compartment | EC | gene rule | PMID
rxn00830_c0: Isopentenyl-diphosphate delta3-delta2-isomerase | Isopentenyldiphosphate <-> DMAPP | cytosol | 5.3.3.2 | CP033092_2_908 | -
rxn01213_c0: Dimethylallyl-diphosphate:isopentenyl-diphosphate | Isopentenyldiphosphate + DMAPP <-> PPi + H+ + Geranyldiphosphate | cytosol | 2.5.1.1 | CP033092_2_3379 | -
rxn01466_c0: Geranyl-diphosphate:isopentenyl-diphosphate geranyltrans-transferase | Isopentenyldiphosphate + Geranyldiphosphate -> PPi + H+ + Farnesyldiphosphate | cytosol | 2.5.1.10 | CP033092_2_3379 | -
rxn13773_c0: Isopentenyl phosphate isomerase | Isopentenyl phosphate <-> DMAP | cytosol | 5.3.3.2 | CP033092_2_908 | -